KBase model GCF_001482385.1: beta-Alanine metabolism
Organism: Pseudoalteromonas rubra
5 reactions and 6 genes.
The model file names no subsystems; reactions are grouped by the subsystem or pathway that their identifiers have in BiGG, VMH, KEGG or MetaCyc, so a group may be only a fragment of its pathway.

1. 3-Oxopropanoate:NAD+ oxidoreductase (decarboxylating, CoA-acetylating) (rxn00501_c0), EC 1.2.1.18, 1.2.1.27
   NAD + CoA + 3-Oxopropanoate ⇌ NADH + CO2 + Acetyl-CoA  (cytosol)
   Genes: AT705_RS04280
   KEGG R00705

2. 3-Hydroxypropionyl-CoA hydro-lyase (rxn02181_c0), EC 4.2.1.116, 4.2.1.17
   3-Hydroxypropanoyl-CoA ⇌ H2O + Acrylyl-CoA  (cytosol)
   Genes: AT705_RS05345 and AT705_RS12210
   KEGG R03045

3. L-aspartate 1-carboxy-lyase (beta-alanine-forming) (rxn00346_c0), EC 4.1.1.11, 4.1.1.15
   L-Aspartate + H+ → CO2 + beta-Alanine  (cytosol)
   KEGG R00489

4. 3-aminopropanal:NAD+ oxidoreductase (rxn00653_c0), EC 1.2.1.-, 1.2.1.19, 1.2.1.3
   NADH + 2 H+ + beta-Alanine ⇌ H2O + NAD + 3-Aminopropanal  (cytosol)
   Genes: AT705_RS20375 and AT705_RS19340
   KEGG R00904

5. (R)-Pantoate:beta-alanine ligase (AMP-forming) (rxn01791_c0), EC 6.3.2.1
   ATP + beta-Alanine + Pantoate → PPi + AMP + 2 H+ + PAN  (cytosol)
   Genes: AT705_RS09370
   KEGG R02473